# Glycerolipid metabolism - Campylobacter jejuni subsp. jejuni 00-1597
KEGG pathway cjl00561
Organism: Campylobacter jejuni subsp. jejuni 00-1597 (Prokaryotes > Bacteria > Campylobacterota > Campylobacter)
The steps and any description are KEGG's general ones. This genome's genes are matched to them by orthology.
Class: Metabolism > Lipid metabolism

Reactions
- 1-Acyl-sn-glycerol 3-phosphate => Phosphatidate. Phosphatidate + CoA <=> 1-Acyl-sn-glycerol 3-phosphate + Acyl-CoA (R02241, EC 2.3.1.51). Catalysed by 1-acyl-sn-glycerol-3-phosphate acyltransferase: PJ17_02510.
- Acyl phosphate + sn-Glycerol 3-phosphate => 1-Acyl-sn-glycerol 3-phosphate. Acyl phosphate + sn-Glycerol 3-phosphate <=> 1-Acyl-sn-glycerol 3-phosphate + Orthophosphate (R12241, EC 2.3.1.275). Catalysed by acyl phosphate:glycerol-3-phosphate acyltransferase: PJ17_01735.
- 1,2-Diacyl-sn-glycerol => Phosphatidate. ATP + 1,2-Diacyl-sn-glycerol <=> ADP + Phosphatidate (R02240, EC 2.7.1.107). Catalysed by diacylglycerol kinase (ATP): PJ17_01265.
- Glycerol <=> D-Glyceraldehyde. Glycerol + NADP+ <=> D-Glyceraldehyde + NADPH + H+ (R01041, EC 1.1.1.2). Catalysed by alcohol dehydrogenase (NADP+): PJ17_08070.
- Acyl-[acyl-carrier protein] => Acyl phosphate. Acyl-[acyl-carrier protein] + Orthophosphate <=> Acyl phosphate + Acyl-carrier protein (R12240, EC 2.3.1.274). Catalysed by phosphate acyltransferase: PJ17_01595.
